One subsystem of Brevundimonas-naejangsanensis (paromita98/RECONSTRUCTION-OF-GENOME-SCALE-METABOLIC-MODEL), a genome-scale metabolic model of Brevundimonas naejangsanensis: 13 reactions and 2 genes.

1. S-adenosyl-L-methionine:3-hexaprenyl-4,5-dihydroxylate O-methyltransferase, EC 2.1.1.114
   S-Adenosyl-L-methionine + 3-Hexaprenyl-4,5-dihydroxybenzoate <=> H+ + S-Adenosyl-homocysteine + 3-Hexaprenyl-4-hydroxy-5-methoxybenzoate  (cytosol)

2. S-adenosyl-L-methionine:2-nonaprenyl-3-methyl-5-hydroxy-6-methoxy-1,4-benzoquinone 3-O-methyltransferase, EC 2.1.1.64
   S-Adenosyl-L-methionine + 3-Demethylubiquinone-9 <=> S-Adenosyl-homocysteine + Ubiquinone-9  (cytosol)
   Genes: NZ_CP032707_1_1371001_1370282

3. 5-demethylubiquinone-8 methyltransferase, EC 2.1.1.64
   S-Adenosyl-L-methionine + 2-Octaprenyl-3-methyl-5-hydroxy-6-methoxy-1,4-benzoquinol <=> H+ + S-Adenosyl-homocysteine + Ubiquinol-8  (cytosol)
   Genes: NZ_CP032707_1_1371001_1370282

4. 3-demethylubiquinone-9 3-o-methyltransferase, EC 2.1.1.64
   S-Adenosyl-L-methionine + 2-Octaprenyl-3-methyl-5-hydroxy-6-methoxy-1,4-benzoquinone <=> H+ + S-Adenosyl-homocysteine + Ubiquinone-8  (cytosol)
   Genes: NZ_CP032707_1_1371001_1370282

5. S-adenosyl-L-methionine:2-hexaprenyl-3-methyl-5-hydroxy-6-methoxy-1,4-benzoquinone 3-O-methyltransferase, EC 2.1.1.114
   S-Adenosyl-L-methionine + 2-Hexaprenyl-3-methyl-5-hydroxy-6-methoxy-1,4-benzoquinone <=> S-Adenosyl-homocysteine + Ubiquinone-6  (cytosol)

6. S-adenosyl-L-methionine:3-Polyprenyl-4,5-dihydroxylate5-O-methyltransferase, EC 2.1.1.114
   S-Adenosyl-L-methionine + 3-Polyprenyl-4,5-dihydroxybenzoate <=> H+ + S-Adenosyl-homocysteine + 3-Polyprenyl-4-hydroxy-5-methoxybenzoate  (cytosol)

7. R08781, EC 2.1.1.64
   S-Adenosyl-L-methionine + 2-Polyprenyl-3-methyl-5-hydroxy-6-methoxy-1,4-benzoquinone <=> H+ + S-Adenosyl-homocysteine + Q  (cytosol)
   Genes: NZ_CP032707_1_1371001_1370282

8. rxn03391, EC 2.1.1.201
   S-Adenosyl-L-methionine + 2-Hexaprenyl-6-methoxy-1,4-benzoquinone => H+ + S-Adenosyl-homocysteine + 2-Hexaprenyl-3-methyl-6-methoxy-1,4-benzoquinone  (cytosol)
   Genes: NZ_CP032707_1_789288_788560

9. rxn03397_c0, EC 2.1.1.201
   S-Adenosyl-L-methionine + 2-Octaprenyl-6-methoxy-1,4-benzoquinone => H+ + S-Adenosyl-homocysteine + 2-Octaprenyl-3-methyl-6-methoxy-1,4-benzoquinone  (cytosol)
   Genes: NZ_CP032707_1_789288_788560

10. rxn03894, EC 2.5.1.39
   4-Hydroxybenzoate + all-trans-Hexaprenyl diphosphate => PPi + H+ + 3-Hexaprenyl-4-hydroxybenzoate  (cytosol)

11. solanesyl-diphosphate:4-hydroxybenzoate nonaprenyltransferase, EC 2.5.1.39
   4-Hydroxybenzoate + Solanesyl diphosphate => PPi + H+ + Nonaprenyl-4-hydroxybenzoate  (cytosol)

12. 2-Octaprenyl-6-methoxy-benzoquinol methylase, EC 2.1.1.201
   S-Adenosyl-L-methionine + 2-Octaprenyl-6-methoxy-1,4-benzoquinol => H+ + S-Adenosyl-homocysteine + 2-Octaprenyl3-methyl-6-methoxy- 1,4-benzoquinol  (cytosol)
   Genes: NZ_CP032707_1_789288_788560

13. R08774, EC 2.1.1.201
   S-Adenosyl-L-methionine + 2-Polyprenyl-6-methoxy-1,4-benzoquinone => H+ + S-Adenosyl-homocysteine + 2-Polyprenyl-3-methyl-6-methoxy-1,4-benzoquinone  (cytosol)
   Genes: NZ_CP032707_1_789288_788560

Genes: NZ_CP032707_1_789288_788560, NZ_CP032707_1_1371001_1370282

Subsystem: ubiquinol-7 biosynthesis (eukaryotic)